Lactobacillus delbrueckii subsp. lactis strain KCTC 3034 (Tjmoutinho/Lactobacillus): Naphthalene degradation
Organism: Lactobacillus delbrueckii subsp. lactis
7 reactions and 3 genes.
The model file names no subsystems; reactions are grouped by the subsystem or pathway that their identifiers have in BiGG, VMH, KEGG or MetaCyc, so a group may be only a fragment of its pathway.

1. rxn04723 (rxn04723_c), EC 1.2.1.-
   H2O + NAD + 3-Methylsalicylaldehyde <-> NADH + 2 H+ + 3-Methylsalicylate  (cytosol)
   Genes: 29397_._17_._peg_._1810

2. (2-naphthyl)methanol:NAD+ oxidoreductase (rxn04736_c), EC 1.1.1.1
   NAD + (2-Naphthyl)methanol <-> NADH + H+ + 2-Naphthaldehyde  (cytosol)
   Genes: 29397_._17_._peg_._1394 or 29397_._17_._peg_._2154

3. rxn04737 (rxn04737_c), EC 1.2.1.-
   H2O + NAD + 2-Naphthaldehyde <-> NADH + 2 H+ + 2-Naphthoic acid  (cytosol)
   Genes: 29397_._17_._peg_._1810

4. salicylaldehyde:NAD+ oxidoreductase (rxn02107_c), EC 1.2.1.-, 1.2.1.65
   H2O + NAD + Salicylaldehyde <-> NADH + 2 H+ + SALC  (cytosol)
   Genes: 29397_._17_._peg_._1810

5. 1-hydroxymethylnaphthalene:NAD+ oxidoreductase (rxn04726_c), EC 1.1.1.1
   NAD + 1-Naphthalenemethanol <-> NADH + H+ + 1-Naphthaldehyde  (cytosol)
   Genes: 29397_._17_._peg_._1394 or 29397_._17_._peg_._2154

6. rxn04727 (rxn04727_c), EC 1.2.1.-
   H2O + NAD + 1-Naphthaldehyde <-> NADH + 2 H+ + 1-Naphthoic acid  (cytosol)
   Genes: 29397_._17_._peg_._1810

7. rxn04744 (rxn04744_c), EC 1.2.1.-
   H2O + NAD + 4-Hydroxymethylsalicylaldehyde <-> NADH + 2 H+ + 4-Hydroxymethylsalicylate  (cytosol)
   Genes: 29397_._17_._peg_._1810